Path2Models BMID000000140708: Cysteine and methionine metabolism
Organism: Brachybacterium faecium (strain ATCC 43885 / DSM 4810 / NCIB 9860)
34 reactions and 39 genes.
The model assigns no subsystems; reactions are grouped by the KEGG pathway of their KEGG reaction, so a group may be only a fragment of its pathway. Arrows are two-way because the pipeline did not curate directions.

1. ATP:L-aspartate 4-phosphotransferase (MNXR861_i), EC 2.7.2.4
   ATP + L-aspartate(1-) <=> 4-phosphonato-L-aspartic acid(2-) + ADP  (intracellular)
   Genes: Bfae_28320 or MetaCyc_GH3P_2826_MONOMER

2. L-Aspartate-4-semialdehyde:NADP+ oxidoreductase (phosphorylating) (MNXR832_i), EC 1.2.1.11
   H(+) + 4-phosphonato-L-aspartic acid(2-) + NADPH <=> L-aspartate 4-semialdehyde + NADP(+) + phosphate  (intracellular)
   Genes: Bfae_28310 or MetaCyc_GH3P_2825_MONOMER

3. L-Homoserine:NAD+ oxidoreductase (MNXR3044_i), EC 1.1.1.3
   H(+) + NADH(2-) + L-aspartate 4-semialdehyde <=> L-homoserine zwitterion + NAD(+)  (intracellular)
   Genes: Bfae_19340

4. L-homoserine:NADP+ oxidoreductase (MNXR3045_i), EC 1.1.1.3
   H(+) + L-aspartate 4-semialdehyde + NADPH <=> L-homoserine zwitterion + NADP(+)  (intracellular)
   Genes: Bfae_19340 or MetaCyc_GH3P_1929_MONOMER

5. Acetyl-CoA:L-homoserine O-acetyltransferase (MNXR3046_i), EC 2.3.1.31
   CoA + O-acetyl-L-homoserine zwitterion <=> acetyl-CoA(4-) + L-homoserine zwitterion  (intracellular)
   Genes: Bfae_14330 or MetaCyc_GH3P_1429_MONOMER

6. acetyl-CoA:L-serine O-acetyltransferase (MNXR4808_i), EC 2.3.1.30
   CoA + O-acetyl-L-serine zwitterion <=> acetyl-CoA(4-) + L-serine  (intracellular)
   Genes: Bfae_12330 or MetaCyc_GH3P_1229_MONOMER

7. L-Serine hydro-lyase (MNXR4815_i), EC 4.3.1.17
   2-aminoacrylic acid + H2O <=> L-serine  (intracellular)
   Genes: Bfae_12590

8. L-serine hydro-lyase (adding homocysteine; L-cystathionine-forming) (MNXR1363_i), EC 4.2.1.22
   H2O + L-cystathionine dizwitterion <=> homocysteine zwitterion + L-serine  (intracellular)
   Genes: MetaCyc_GH3P_968_MONOMER or MetaCyc_GH3P_3017_MONOMER

9. L-cystathionine L-homocysteine-lyase (deaminating; pyruvate-forming) (MNXR1361_i), EC 4.4.1.8
   H2O + L-cystathionine dizwitterion <=> homocysteine zwitterion + NH4(+) + pyruvate  (intracellular)
   Genes: Bfae_08030 or MetaCyc_GH3P_800_MONOMER

10. 5-Methyltetrahydropteroyltri-L-glutamate:L-homocysteine S-methyltransferase (MNXR7613_i), EC 2.1.1.14
   homocysteine zwitterion + 5-methyltetrahydropteroyltri-L-glutamate(4-) <=> tetrahydropteroyltri-L-glutamate(4-) + L-methionine zwitterion  (intracellular)
   Genes: Bfae_02700 or Bfae_12410 or MetaCyc_GH3P_1237_MONOMER or MetaCyc_GH3P_267_MONOMER

11. ATP:L-methionine S-adenosyltransferase (MNXR3487_i), EC 2.5.1.6
   H2O + ATP + L-methionine zwitterion <=> diphosphate(3-) + S-adenosyl-L-methionine + phosphate  (intracellular)
   Genes: Bfae_14830 or MetaCyc_GH3P_1479_MONOMER

12. S-Adenosyl-L-methionine:DNA (cytosine-5-)-methyltransferase (MNXR59724_i), EC 2.1.1.37
   H(+) + a DNA 5-methylcytosine + S-adenosyl-L-homocysteine <=> DNA-Cytosines + S-adenosyl-L-methionine  (intracellular)
   Genes: Bfae_26030

13. S-Adenosyl-L-methionine:L-homocysteine S-methyltransferase (MNXR2929_i), EC 2.1.1.-, 2.1.1.10
   H(+) + S-adenosyl-L-homocysteine + L-methionine zwitterion <=> homocysteine zwitterion + S-adenosyl-L-methionine  (intracellular)
   Genes: Bfae_02700 or Bfae_12410

14. S-adenosyl-L-methionine carboxy-lyase [(5-deoxy-5-adenosyl)(3-aminopropyl)methylsulfonium-forming] (MNXR484_i), EC 4.1.1.50
   H(+) + S-adenosyl-L-methionine <=> CO(2) + S-adenosylmethioninaminium  (intracellular)

15. S-adenosylmethioninamine:putrescine 3-aminopropyltransferase (MNXR4892_i), EC 2.5.1.16
   H(+) + spermidine(3+) + 5'-S-methyl-5'-thioadenosine <=> putrescine + S-adenosylmethioninaminium  (intracellular)
   Genes: MetaCyc_GH3P_1204_MONOMER

16. S-(5-deoxy-D-ribos-5-yl)-L-homocysteine homocysteine-lyase [(4S)-4,5-dihydroxypentan-2,3-dione-forming] (MNXR4623_i), EC 4.4.1.21
   homocysteine zwitterion + (S)-4,5-dihydroxypentane-2,3-dione <=> S-(5-deoxy-D-ribos-5-yl)-L-homocysteine zwitterion  (intracellular)
   Genes: Bfae_13210 or MetaCyc_GH3P_1317_MONOMER

17. S-Adenosyl-L-homocysteine homocysteinylribohydrolase (MNXR579_i), EC 3.2.2.9
   adenine + S-(5-deoxy-D-ribos-5-yl)-L-homocysteine zwitterion <=> S-adenosyl-L-homocysteine + H2O  (intracellular)
   Genes: Bfae_06520 or MetaCyc_GH3P_649_MONOMER

18. O-acetyl-L-homoserine:hydrogen sulfide S-(3-amino-3-carboxypropyl)transferase (MNXR30666_i), EC 2.5.1.49, 4.2.99.10, 4.2.99.8
   O-acetyl-L-homoserine zwitterion + hydrogen sulfide <=> homocysteine zwitterion + acetate  (intracellular)
   Genes: Bfae_25300 or Bfae_27790 or MetaCyc_GH3P_1756_MONOMER or MetaCyc_GH3P_2773_MONOMER or MetaCyc_GH3P_2524_MONOMER

19. O3-acetyl-L-serine:hydrogen-sulfide 2-amino-2-carboxyethyltransferase (MNXR30965_i), EC 2.5.1.47, 2.5.1.49, 2.5.1.65, 4.2.99.8
   acetate + L-cysteine zwitterion <=> O-acetyl-L-serine zwitterion + hydrogen sulfide  (intracellular)
   Genes: Bfae_12320 or Bfae_30230 or MetaCyc_GH3P_968_MONOMER or MetaCyc_GH3P_3017_MONOMER or MetaCyc_GH3P_1228_MONOMER

20. O3-Acetyl-L-serine acetate-lyase (adding hydrogen sulfide) (MNXR1354_i), EC 2.5.1.47, 2.5.1.48
   H(+) + S-sulfo-L-cysteine + acetate <=> trioxidosulfanidosulfate(1-) + O-acetyl-L-serine zwitterion  (intracellular)
   Genes: MetaCyc_GH3P_968_MONOMER or MetaCyc_GH3P_3017_MONOMER or MetaCyc_GH3P_1228_MONOMER

21. 3-Mercaptopyruvate:cyanide sulfurtransferase (MNXR5885_i), EC 2.8.1.2
   pyruvate + trioxidosulfanidosulfate(1-) <=> 3-mercaptopyruvate + HSO(3)(-)  (intracellular)
   Genes: Bfae_03590 or Bfae_06480

22. O-acetyl-L-homoserine acetate-lyase (L-homocysteine forming) (MNXR14935_i), EC 2.5.1.49
   H(+) + thioredoxin + trioxidosulfanidosulfate(1-) + O-acetyl-L-homoserine zwitterion <=> homocysteine zwitterion + thioredoxin disulfide + acetate + HSO(3)(-)  (intracellular)
   Genes: Bfae_25300 or Bfae_27790

23. O-Acetyl-L-homoserine succinate-lyase (adding cysteine) (MNXR3488_i), EC 2.5.1.48, 2.5.1.49, 4.2.99.9
   H(+) + acetate + L-cystathionine dizwitterion <=> L-cysteine zwitterion + O-acetyl-L-homoserine zwitterion  (intracellular)
   Genes: MetaCyc_GH3P_800_MONOMER

24. L-Cysteine hydrogen-sulfide-lyase (deaminating; pyruvate-forming) (MNXR32753_i), EC 4.1.99.1, 4.4.1.1, 4.4.1.8
   H2O + L-cysteine zwitterion <=> H(+) + NH4(+) + pyruvate + hydrogen sulfide  (intracellular)
   Genes: Bfae_08030

25. L-Cystine L-Cysteine-lyase (deaminating) (MNXR1351_i), EC 4.4.1.1, 4.4.1.8
   H2O + L-cystine zwitterion <=> NH4(+) + pyruvate + 3-disulfanyl-L-alanine zwitterion  (intracellular)
   Genes: Bfae_08030

26. L-cystathionine cysteine-lyase (deaminating; 2-oxobutanoate-forming) (MNXR1358_i), EC 4.4.1.1
   H2O + L-cystathionine dizwitterion <=> NH4(+) + 2-oxobutanoate + L-cysteine zwitterion  (intracellular)
   Genes: MetaCyc_GH3P_968_MONOMER

27. O-Succinyl-L-homoserine succinate-lyase (deaminating; 2-oxobutanoate-forming) (MNXR4845_i), EC 2.5.1.48, 4.2.99.9
   H(+) + H2O + O-succinyl-L-homoserinate(1-) <=> 2 H(+) + NH4(+) + 2-oxobutanoate + succinate(2-)  (intracellular)
   Genes: MetaCyc_GH3P_800_MONOMER

28. O-Succinyl-L-homoserine succinate-lyase (adding cysteine) (MNXR4843_i), EC 2.5.1.48, 4.2.99.9
   H(+) + succinate(2-) + L-cystathionine dizwitterion <=> L-cysteine zwitterion + O-succinyl-L-homoserinate(1-)  (intracellular)
   Genes: MetaCyc_GH3P_800_MONOMER

29. 5-Methyltetrahydrofolate:L-homocysteine S-methyltransferase (MNXR3495_i), EC 2.1.1.13, 2.1.1.14
   L-methionine zwitterion + (6S)-5,6,7,8-tetrahydrofolate <=> homocysteine zwitterion + 5-methyltetrahydrofolate(2-)  (intracellular)
   Genes: Bfae_02700 or Bfae_12410

30. Trimethylaminoacetate:L-homosysteine S-methyltransferase (MNXR949_i), EC 2.1.1.5
   homocysteine zwitterion + betaine <=> N,N-dimethylglycine zwitterion + L-methionine zwitterion  (intracellular)
   Genes: Bfae_02700 or Bfae_12410

31. Methylthioadenosine methylthioribohydrolase (MNXR55735_i), EC 3.2.2.16, 3.2.2.9
   adenine + 5-S-methyl-5-thio-alpha-D-ribofuranose <=> 5'-S-methyl-5'-thioadenosine + H2O  (intracellular)
   Genes: Bfae_06520 or MetaCyc_GH3P_649_MONOMER

32. S-methyl-5'-thioadenosine:phosphate S-methyl-5-thio-alpha-D-ribosyl-transferase (MNXR3639_i), EC 2.4.2.28
   adenine + S-methyl-5-thio-alpha-D-ribose 1-phosphate(2-) <=> 5'-S-methyl-5'-thioadenosine + phosphate  (intracellular)
   Genes: MetaCyc_GH3P_649_MONOMER

33. L-cysteate:2-oxoglutarate aminotransferase (MNXR31786_i), EC 2.6.1.1
   2-oxoglutarate + L-cysteate(1-) <=> 3-sulfonatopyruvate(2-) + L-glutamate  (intracellular)
   Genes: MetaCyc_GH3P_746_MONOMER or MetaCyc_GH3P_2396_MONOMER

34. 5-Methylthio-5-deoxy-D-ribose-1-phosphate ketol-isomerase (MNXR3650_i), EC 5.3.1.23
   S-methyl-5-thio-alpha-D-ribose 1-phosphate(2-) <=> S-methyl-5-thio-D-ribulose 1-phosphate(2-)  (intracellular)

Genes: Bfae_28320, MetaCyc_GH3P_2826_MONOMER, Bfae_28310, MetaCyc_GH3P_2825_MONOMER, Bfae_19340, MetaCyc_GH3P_1929_MONOMER, Bfae_06520, MetaCyc_GH3P_649_MONOMER, Bfae_08030, MetaCyc_GH3P_800_MONOMER, Bfae_02700, Bfae_12410, MetaCyc_GH3P_1237_MONOMER, MetaCyc_GH3P_267_MONOMER, Bfae_14830, MetaCyc_GH3P_1479_MONOMER, Bfae_26030, Bfae_13210, MetaCyc_GH3P_1317_MONOMER, Bfae_12320, Bfae_30230, MetaCyc_GH3P_968_MONOMER, MetaCyc_GH3P_3017_MONOMER, MetaCyc_GH3P_1228_MONOMER, Bfae_12330, MetaCyc_GH3P_1229_MONOMER, Bfae_12590, Bfae_03590, Bfae_06480, Bfae_14330, MetaCyc_GH3P_1429_MONOMER, Bfae_25300, Bfae_27790, MetaCyc_GH3P_1756_MONOMER, MetaCyc_GH3P_2773_MONOMER, MetaCyc_GH3P_2524_MONOMER, MetaCyc_GH3P_1204_MONOMER, MetaCyc_GH3P_746_MONOMER, MetaCyc_GH3P_2396_MONOMER